Pathway: Metabolic pathways - Vibrio diabolicus (part 9 of 9)
KEGG pathway vdb01100
Organism: Vibrio diabolicus (Prokaryotes > Bacteria > other Gammaproteobacteria > Vibrio)
Genes are placed on KEGG's reference pathway by orthology. The organism may not use every step.

## Further reactions
* O-Acetyl-L-homoserine <=> L-Homocysteine. O-Acetyl-L-homoserine + Hydrogen sulfide <=> L-Homocysteine + Acetate (R01287, EC 2.5.1.49). Catalysed by O-acetylhomoserine (thiol)-lyase: AL552_11475.
* 5-Methylcytosine <=> Thymine. 5-Methylcytosine + H2O <=> Thymine + Ammonia (R01411, EC 3.5.4.1). Catalysed by cytosine/creatinine deaminase: AL552_05160.
* Cob(I)alamin <=> Cobamide coenzyme. ATP + Cob(I)alamin <=> Triphosphate + Cobamide coenzyme (R01492, EC 2.5.1.17). Catalysed by cob(I)alamin adenosyltransferase: cobO.
* Deoxycytidine <=> dCMP. dCMP + H2O <=> Deoxycytidine + Orthophosphate (R01664, EC 3.1.3.5, 3.1.3.89, 3.1.3.-). Catalysed by 5'-nucleotidase: AL552_06970; 5'/3'-nucleotidase: AL552_21475; 5'-deoxynucleotidase: AL552_13020; pyrimidine 5'-nucleotidase: AL552_02165; 5'-nucleotidase / UDP-sugar diphosphatase: ushA.
* Pyridoxal <=> Pyridoxamine. Pyridoxamine + H2O + Oxygen <=> Pyridoxal + Ammonia + Hydrogen peroxide (R01710, EC 1.4.3.5). Catalysed by pyridoxamine 5'-phosphate oxidase: pdxH.
* Pyridoxal <=> Pyridoxine. Pyridoxine + Oxygen <=> Pyridoxal + Hydrogen peroxide (R01711, EC 1.4.3.5). Catalysed by pyridoxamine 5'-phosphate oxidase: pdxH.
* (R)-S-Lactoylglutathione <=> (R)-Lactate. (R)-S-Lactoylglutathione + H2O <=> Glutathione + (R)-Lactate (R01736, EC 3.1.2.6). Catalysed by hydroxyacylglutathione hydrolase: AL552_18230, gloB (AL552_20065).
* O-Acetyl-L-homoserine <=> L-Homoserine. Acetyl-CoA + L-Homoserine <=> CoA + O-Acetyl-L-homoserine (R01776, EC 2.3.1.31). Catalysed by homoserine O-succinyltransferase/O-acetyltransferase: AL552_15055.
* D-Glucosamine <=> D-Glucosamine 6-phosphate. ATP + D-Glucosamine <=> ADP + D-Glucosamine 6-phosphate (R01961, EC 2.7.1.8). Catalysed by glucosamine kinase: AL552_21080.
* O-Acetyl-L-homoserine <=> L-Homocysteine. O-Acetyl-L-homoserine + Thiosulfate + Thioredoxin + H+ <=> L-Homocysteine + Sulfite + Thioredoxin disulfide + Acetate (R02026). Catalysed by cystathionine gamma-synthase: metB; O-acetylhomoserine (thiol)-lyase: AL552_11475.
* Imidazole-4-acetaldehyde <=> Imidazole-4-acetate. Imidazole-4-acetaldehyde + NAD+ + H2O <=> Imidazole-4-acetate + NADH + H+ (R04065, EC 1.2.1.3). Catalysed by aldehyde dehydrogenase (NAD+): AL552_01520.
* Mannitol <=> D-Mannitol 1-phosphate. D-Mannitol 1-phosphate + H2O <=> Mannitol + Orthophosphate (R02167, EC 3.1.3.22). Catalysed by mannitol-1-/sugar-/sorbitol-6-/2-deoxyglucose-6-phosphatase: AL552_05915.
* D-Mannitol 1-phosphate <=> D-Fructose 6-phosphate. D-Mannitol 1-phosphate + NAD+ <=> D-Fructose 6-phosphate + NADH + H+ (R00758, EC 1.1.1.17). Catalysed by mannitol-1-phosphate 5-dehydrogenase: AL552_10260.
* (S)-Lactaldehyde <=> Methylglyoxal. (S)-Lactaldehyde + NAD+ <=> Methylglyoxal + NADH + H+ (R10715, EC 1.1.1.6). Catalysed by glycerol dehydrogenase: gldA.
* Arachidonate <=> Phosphatidylcholine. Phosphatidylcholine + H2O <=> 1-Acyl-sn-glycero-3-phosphocholine + Arachidonate (R01317, EC 3.1.1.4). Catalysed by phospholipase A1/A2: AL552_06650.
* Nicotinamide-beta-riboside <=> Nicotinamide. Nicotinamide-beta-riboside + Orthophosphate <=> Nicotinamide + alpha-D-Ribose 1-phosphate (R02294, EC 2.4.2.1). Catalysed by purine-nucleoside phosphorylase: AL552_24980; purine-nucleoside phosphorylase: deoD.
* Nicotinamide-beta-riboside <=> Nicotinamide D-ribonucleotide. Nicotinamide D-ribonucleotide + H2O <=> Nicotinamide-beta-riboside + Orthophosphate (R02323, EC 3.1.3.5). Catalysed by 5'-nucleotidase: AL552_06970; 5'/3'-nucleotidase: AL552_21475; 5'-nucleotidase / UDP-sugar diphosphatase: ushA.
* Nicotinamide D-ribonucleotide <=> NAD+. NAD+ + H2O <=> AMP + Nicotinamide D-ribonucleotide (R00103, EC 3.6.1.22, 3.6.1.9). Catalysed by NAD+ diphosphatase: AL552_23440; nucleoside triphosphate diphosphatase: AL552_21510.
* Nicotinamide D-ribonucleotide <=> NAD+. ATP + Nicotinamide D-ribonucleotide <=> Diphosphate + NAD+ (R00137, EC 2.7.7.18). Catalysed by nicotinate-nucleotide adenylyltransferase: AL552_01275.
* Deoxycytidine <=> Deoxyuridine. Deoxycytidine + H2O <=> Deoxyuridine + Ammonia (R02485, EC 3.5.4.5). Catalysed by cytidine deaminase: AL552_14725, AL552_17480.
* Deoxyuridine <=> dUMP. ATP + Deoxyuridine <=> ADP + dUMP (R02099, EC 2.7.1.21). Catalysed by thymidine kinase: AL552_14030.
* Deoxyuridine <=> dUMP. dUMP + H2O <=> Deoxyuridine + Orthophosphate (R02102, EC 3.1.3.5, 3.1.3.89, 3.1.3.-). Catalysed by 5'-nucleotidase: AL552_06970; 5'/3'-nucleotidase: AL552_21475; 5'-deoxynucleotidase: AL552_13020; pyrimidine 5'-nucleotidase: AL552_02165; 5'-nucleotidase / UDP-sugar diphosphatase: ushA.
* Deoxyuridine <=> Uracil. Deoxyuridine + Orthophosphate <=> Uracil + 2-Deoxy-D-ribose 1-phosphate (R02484, EC 2.4.2.3, 2.4.2.4, 2.4.2.1). Catalysed by uridine phosphorylase: AL552_13205; thymidine phosphorylase: deoA; purine-nucleoside phosphorylase: AL552_24980; purine-nucleoside phosphorylase: deoD.
* (R)-S-Lactoylglutathione <=> Methylglyoxal. (R)-S-Lactoylglutathione <=> Glutathione + Methylglyoxal (R02530, EC 4.4.1.5). Catalysed by lactoylglutathione lyase: AL552_01785, gloA (AL552_06580), gloA (AL552_19190), AL552_19405.
* Mannitol <=> D-Mannitol 1-phosphate. Protein N(pi)-phospho-L-histidine + Mannitol <=> Protein histidine + D-Mannitol 1-phosphate (R02704, EC 2.7.1.197). Catalysed by mannitol PTS system EIIA component: AL552_00905; mannitol PTS system EIICBA or EIICB component: AL552_00900, AL552_10265.
* beta-D-Fructose 6-phosphate <=> alpha-D-Glucose 6-phosphate. alpha-D-Glucose 6-phosphate <=> beta-D-Fructose 6-phosphate (R02740, EC 5.3.1.9). Catalysed by glucose-6-phosphate isomerase: AL552_22505.
* 2-Deoxy-D-ribose 1-phosphate <=> 2-Deoxy-D-ribose 5-phosphate (R02749, EC 5.4.2.7). Catalysed by phosphopentomutase: AL552_20805.
* 2-Deoxy-D-ribose 5-phosphate <=> D-Glyceraldehyde 3-phosphate. 2-Deoxy-D-ribose 5-phosphate <=> D-Glyceraldehyde 3-phosphate + Acetaldehyde (R01066, EC 4.1.2.4). Catalysed by deoxyribose-phosphate aldolase: AL552_20815.
* 2-Deoxy-D-ribose 5-phosphate <=> Deoxyribose. 2-Deoxy-D-ribose 5-phosphate + ADP <=> Deoxyribose + ATP (R02750, EC 2.7.1.15). Catalysed by ribokinase: AL552_06185.
* 3-Oxoacyl-[acyl-carrier protein] <=> (3R)-3-Hydroxyacyl-[acyl-carrier protein]. (3R)-3-Hydroxyacyl-[acyl-carrier protein] + NADP+ <=> 3-Oxoacyl-[acyl-carrier protein] + NADPH + H+ (R02767, EC 1.1.1.100). Catalysed by 3-oxoacyl-[acyl-carrier protein] reductase: fabG, AL552_04960, AL552_12800, AL552_15425.
* (3R)-3-Hydroxyacyl-[acyl-carrier protein] <=> trans-2,3-Dehydroacyl-[acyl-carrier protein]. (3R)-3-Hydroxyacyl-[acyl-carrier protein] <=> trans-2,3-Dehydroacyl-[acyl-carrier protein] + H2O (R10208, EC 4.2.1.59). Catalysed by 3-hydroxyacyl-[acyl-carrier protein] dehydratase / trans-2-decenoyl-[acyl-carrier protein] isomerase: AL552_15880; 3-hydroxyacyl-[acyl-carrier-protein] dehydratase: fabZ.
* UDP-N-acetylmuramoyl-L-alanine <=> UDP-N-acetylmuramoyl-L-alanyl-D-glutamate. ATP + UDP-N-acetylmuramoyl-L-alanine + D-Glutamate <=> ADP + Orthophosphate + UDP-N-acetylmuramoyl-L-alanyl-D-glutamate (R02783, EC 6.3.2.9). Catalysed by UDP-N-acetylmuramoylalanine--D-glutamate ligase: AL552_10585.
* UDP-N-acetylmuramoyl-L-alanyl-gamma-D-glutamyl-L-lysine <=> UDPMurNAc(oyl-L-Ala-D-gamma-Glu-L-Lys-D-Ala-D-Ala). ATP + UDP-N-acetylmuramoyl-L-alanyl-gamma-D-glutamyl-L-lysine + D-Alanyl-D-alanine <=> ADP + Orthophosphate + UDPMurNAc(oyl-L-Ala-D-gamma-Glu-L-Lys-D-Ala-D-Ala) (R04573, EC 6.3.2.10). Catalysed by UDP-N-acetylmuramoyl-tripeptide--D-alanyl-D-alanine ligase: murF.
* UDPMurNAc(oyl-L-Ala-D-gamma-Glu-L-Lys-D-Ala-D-Ala) <=> MurAc(oyl-L-Ala-D-gamma-Glu-L-Lys-D-Ala-D-Ala)-diphospho-undecaprenol. UDPMurNAc(oyl-L-Ala-D-gamma-Glu-L-Lys-D-Ala-D-Ala) + di-trans,poly-cis-Undecaprenyl phosphate <=> UMP + MurAc(oyl-L-Ala-D-gamma-Glu-L-Lys-D-Ala-D-Ala)-diphospho-undecaprenol (R05629, EC 2.7.8.13). Catalysed by phospho-N-acetylmuramoyl-pentapeptide-transferase: AL552_10580.
* MurAc(oyl-L-Ala-D-gamma-Glu-L-Lys-D-Ala-D-Ala)-diphospho-undecaprenol <=> Undecaprenyl-diphospho-N-acetylmuramoyl-(N-acetylglucosamine)-L-alanyl-gamma-D-glutamyl-L-lysyl-D-alanyl-D-alanine. MurAc(oyl-L-Ala-D-gamma-Glu-L-Lys-D-Ala-D-Ala)-diphospho-undecaprenol + UDP-N-acetyl-alpha-D-glucosamine <=> Undecaprenyl-diphospho-N-acetylmuramoyl-(N-acetylglucosamine)-L-alanyl-gamma-D-glutamyl-L-lysyl-D-alanyl-D-alanine + UDP (R05662, EC 2.4.1.227). Catalysed by UDP-N-acetylglucosamine--N-acetylmuramyl-(pentapeptide) pyrophosphoryl-undecaprenol N-acetylglucosamine transferase: murG.
* XTP <=> Xanthosine 5'-phosphate. XTP + H2O <=> Xanthosine 5'-phosphate + Diphosphate (R02720, EC 3.6.1.66). Catalysed by XTP/dITP diphosphohydrolase: AL552_21810.
* 3-Mercaptolactate <=> Mercaptopyruvate. 3-Mercaptolactate + NAD+ <=> Mercaptopyruvate + NADH + H+ (R03104, EC 1.1.1.27). Catalysed by L-lactate dehydrogenase: AL552_02530.
* UDP-N-acetylmuramoyl-L-alanine <=> UDP-N-acetylmuramate. ATP + UDP-N-acetylmuramate + L-Alanine <=> ADP + Orthophosphate + UDP-N-acetylmuramoyl-L-alanine (R03193, EC 6.3.2.8). Catalysed by UDP-N-acetylmuramate--alanine ligase: AL552_10600.
* O-Acetyl-L-homoserine <=> L-Cystathionine. O-Acetyl-L-homoserine + L-Cysteine <=> L-Cystathionine + Acetate (R03217, EC 2.5.1.48). Catalysed by cystathionine gamma-synthase: metB.
* 4-Trimethylammoniobutanal <=> 4-Trimethylammoniobutanoate. 4-Trimethylammoniobutanal + NAD+ + H2O <=> 4-Trimethylammoniobutanoate + NADH + H+ (R03283, EC 1.2.1.3). Catalysed by aldehyde dehydrogenase (NAD+): AL552_01520.
* 3-Carboxy-cis,cis-muconate <=> 3,4-Dihydroxybenzoate. 3,4-Dihydroxybenzoate + Oxygen <=> 3-Carboxy-cis,cis-muconate (R01631, EC 1.13.11.3). Catalysed by protocatechuate 3,4-dioxygenase, beta subunit: AL552_08120.
* 2-Carboxy-2,5-dihydro-5-oxofuran-2-acetate <=> 2-Oxo-2,3-dihydrofuran-5-acetate. 2-Carboxy-2,5-dihydro-5-oxofuran-2-acetate <=> 2-Oxo-2,3-dihydrofuran-5-acetate + CO2 (R03470, EC 4.1.1.44). Catalysed by 4-carboxymuconolactone decarboxylase: AL552_01115, AL552_03390.
* 2',3'-Cyclic AMP <=> 3'-AMP. 2',3'-Cyclic AMP + H2O <=> 3'-AMP (R03537, EC 3.1.4.16). Catalysed by 2',3'-cyclic-nucleotide 2'-phosphodiesterase / 3'-nucleotidase: cpdB (AL552_09870).
* 3'-AMP <=> Adenosine. 3'-AMP + H2O <=> Adenosine + Orthophosphate (R01562, EC 3.1.3.6). Catalysed by 2',3'-cyclic-nucleotide 2'-phosphodiesterase / 3'-nucleotidase: cpdB; 5'/3'-nucleotidase: AL552_21475.
* 2',3'-Cyclic UMP <=> 3'-UMP. 2',3'-Cyclic UMP + H2O <=> 3'-UMP (R03538, EC 3.1.4.16). Catalysed by 2',3'-cyclic-nucleotide 2'-phosphodiesterase / 3'-nucleotidase: cpdB.
* 3'-UMP <=> Uridine. 3'-UMP + H2O <=> Uridine + Orthophosphate (R01877, EC 3.1.3.6). Catalysed by 2',3'-cyclic-nucleotide 2'-phosphodiesterase / 3'-nucleotidase: cpdB; 5'/3'-nucleotidase: AL552_21475.
* Carbamate <=> Carbamoyl phosphate. ATP + Carbamate <=> ADP + Carbamoyl phosphate (R01395, EC 6.3.5.5). Catalysed by carbamoyl-phosphate synthase large subunit: carB; carbamoyl-phosphate synthase small subunit: AL552_10645.
* Linoleate <=> Phosphatidylcholine. Phosphatidylcholine + H2O <=> 1-Acyl-sn-glycero-3-phosphocholine + Linoleate (R07064, EC 3.1.1.4). Catalysed by phospholipase A1/A2: AL552_06650.
* Glutaminyl-tRNA <=> L-Glutamine. ATP + L-Glutamine + tRNA(Gln) <=> AMP + Diphosphate + Glutaminyl-tRNA (R03652, EC 6.1.1.18). Catalysed by glutaminyl-tRNA synthetase: AL552_12550.
* Phylloquinone <=> Phylloquinol. Phylloquinone + NADH + H+ <=> Phylloquinol + NAD+ (R03816, EC 1.6.5.2). Catalysed by NAD(P)H dehydrogenase (quinone): AL552_03260, AL552_19975.
* 2',3'-Cyclic CMP <=> 3'-CMP. 2',3'-Cyclic CMP + H2O <=> 3'-CMP (R03929, EC 3.1.4.16). Catalysed by 2',3'-cyclic-nucleotide 2'-phosphodiesterase / 3'-nucleotidase: cpdB.
* 3'-CMP <=> Cytidine. 3'-CMP + H2O <=> Cytidine + Orthophosphate (R02370, EC 3.1.3.6). Catalysed by 2',3'-cyclic-nucleotide 2'-phosphodiesterase / 3'-nucleotidase: cpdB; 5'/3'-nucleotidase: AL552_21475.
* 3-Hydroxyisovaleryl-CoA <=> 3-Methylcrotonyl-CoA. 3-Hydroxyisovaleryl-CoA <=> 3-Methylcrotonyl-CoA + H2O (R04137, EC 4.2.1.17). Catalysed by 3-hydroxyacyl-CoA dehydrogenase / enoyl-CoA hydratase / 3-hydroxybutyryl-CoA epimerase: AL552_19620; 3-hydroxyacyl-CoA dehydrogenase / enoyl-CoA hydratase / 3-hydroxybutyryl-CoA epimerase / enoyl-CoA isomerase: fadB.
* 2-Aminoethylphosphonate <=> Phosphonoacetaldehyde. 2-Aminoethylphosphonate + Pyruvate <=> Phosphonoacetaldehyde + L-Alanine (R04152, EC 2.6.1.37). Catalysed by 2-aminoethylphosphonate-pyruvate transaminase: phnW (AL552_02090).
* Globoside <=> alpha-D-Galactosyl-(1->4)-beta-D-galactosyl-(1->4)-beta-D-glucosyl-(1<->1)-ceramide. alpha-D-Galactosyl-(1->4)-beta-D-galactosyl-(1->4)-beta-D-glucosyl-(1<->1)-ceramide + N-Acetyl-D-galactosamine <=> Globoside + H2O (R04184, EC 3.2.1.52). Catalysed by hexosaminidase: AL552_12180, AL552_21085.
* alpha-D-Galactosyl-(1->4)-beta-D-galactosyl-(1->4)-beta-D-glucosyl-(1<->1)-ceramide <=> Lactosylceramide. alpha-D-Galactosyl-(1->4)-beta-D-galactosyl-(1->4)-beta-D-glucosyl-(1<->1)-ceramide + H2O <=> D-Galactose + Lactosylceramide (R03618, EC 3.2.1.22). Catalysed by alpha-galactosidase: AL552_14090.
* (2S,3S)-3-Hydroxy-2-methylbutanoyl-CoA <=> 2-Methylacetoacetyl-CoA. (2S,3S)-3-Hydroxy-2-methylbutanoyl-CoA + NAD+ <=> 2-Methylacetoacetyl-CoA + NADH + H+ (R04203, EC 1.1.1.35). Catalysed by 3-hydroxyacyl-CoA dehydrogenase / enoyl-CoA hydratase / 3-hydroxybutyryl-CoA epimerase: AL552_19620; 3-hydroxyacyl-CoA dehydrogenase / enoyl-CoA hydratase / 3-hydroxybutyryl-CoA epimerase / enoyl-CoA isomerase: fadB.
* (2S,3S)-3-Hydroxy-2-methylbutanoyl-CoA <=> 2-Methylbut-2-enoyl-CoA. (2S,3S)-3-Hydroxy-2-methylbutanoyl-CoA <=> 2-Methylbut-2-enoyl-CoA + H2O (R04204, EC 4.2.1.17). Catalysed by 3-hydroxyacyl-CoA dehydrogenase / enoyl-CoA hydratase / 3-hydroxybutyryl-CoA epimerase: AL552_19620; 3-hydroxyacyl-CoA dehydrogenase / enoyl-CoA hydratase / 3-hydroxybutyryl-CoA epimerase / enoyl-CoA isomerase: fadB.
* N-Acetyl-D-galactosaminyl-(N-acetylneuraminyl)-D-galactosyl-D-glucosylceramide <=> GM3. N-Acetyl-D-galactosaminyl-(N-acetylneuraminyl)-D-galactosyl-D-glucosylceramide + H2O <=> GM3 + N-Acetyl-D-galactosamine (R04586, EC 3.2.1.52). Catalysed by hexosaminidase: AL552_12180, AL552_21085.
* 5-Hydroxyindoleacetaldehyde <=> 5-Hydroxyindoleacetate. 5-Hydroxyindoleacetaldehyde + NAD+ + H2O <=> 5-Hydroxyindoleacetate + H+ + NADH (R04903, EC 1.2.1.3). Catalysed by aldehyde dehydrogenase (NAD+): AL552_01520.
* L-Selenocysteine <=> L-Selenocystathionine. O-Phosphorylhomoserine + L-Selenocysteine <=> L-Selenocystathionine + Orthophosphate (R04944, EC 2.5.1.48). Catalysed by cystathionine gamma-synthase: metB.
* L-Selenocystathionine <=> Selenohomocysteine. L-Selenocystathionine + H2O <=> Selenohomocysteine + Ammonia + Pyruvate (R04941, EC 4.4.1.13). Catalysed by cysteine-S-conjugate beta-lyase: AL552_14185.
* Selenohomocysteine <=> L-Selenomethionine. Selenohomocysteine + 5-Methyltetrahydropteroyltri-L-glutamate <=> L-Selenomethionine + Tetrahydropteroyltri-L-glutamate (R09365, EC 2.1.1.14). Catalysed by 5-methyltetrahydropteroyltriglutamate--homocysteine methyltransferase: AL552_18540, AL552_18615.
* L-Selenomethionine <=> Selenomethionyl-tRNA(Met). ATP + L-Selenomethionine + tRNA(Met) <=> AMP + Diphosphate + Selenomethionyl-tRNA(Met) (R04773, EC 6.1.1.10). Catalysed by methionyl-tRNA synthetase: metG (AL552_18975).
* L-Selenocysteine <=> L-Selenocystathionine. O-Succinyl-L-homoserine + L-Selenocysteine <=> L-Selenocystathionine + Succinate (R04946, EC 2.5.1.48). Catalysed by cystathionine gamma-synthase: metB.
* GA2 <=> Lactosylceramide. GA2 + H2O <=> Lactosylceramide + N-Acetyl-D-galactosamine (R03492, EC 3.2.1.52). Catalysed by hexosaminidase: AL552_12180, AL552_21085.
* 2',3'-Cyclic GMP <=> Guanosine 3'-phosphate. 2',3'-Cyclic GMP + H2O <=> Guanosine 3'-phosphate (R05135, EC 3.1.4.16). Catalysed by 2',3'-cyclic-nucleotide 2'-phosphodiesterase / 3'-nucleotidase: cpdB.
* Guanosine 3'-phosphate <=> Guanosine. Guanosine 3'-phosphate + H2O <=> Guanosine + Orthophosphate (R02148, EC 3.1.3.6). Catalysed by 2',3'-cyclic-nucleotide 2'-phosphodiesterase / 3'-nucleotidase: cpdB; 5'/3'-nucleotidase: AL552_21475.
* trans-3-Chloroacrylic acid <=> trans-3-Chloroallyl aldehyde. trans-3-Chloroallyl aldehyde + H2O <=> trans-3-Chloroacrylic acid + 2 H+ (R05237, EC 1.2.1.3). Catalysed by aldehyde dehydrogenase (NAD+): AL552_01520.
* trans-3-Chloroallyl aldehyde <=> trans-3-Chloro-2-propene-1-ol. trans-3-Chloro-2-propene-1-ol + NAD+ <=> trans-3-Chloroallyl aldehyde + NADH + H+ (R05233, EC 1.1.1.1). Catalysed by S-(hydroxymethyl)glutathione dehydrogenase / alcohol dehydrogenase: AL552_02870; acetaldehyde dehydrogenase / alcohol dehydrogenase: AL552_19245; alcohol dehydrogenase: AL552_00595.
* cis-3-Chloroacrylic acid <=> cis-3-Chloroallyl aldehyde. cis-3-Chloroallyl aldehyde + H2O <=> cis-3-Chloroacrylic acid + 2 H+ (R05238, EC 1.2.1.3). Catalysed by aldehyde dehydrogenase (NAD+): AL552_01520.
* cis-3-Chloroallyl aldehyde <=> cis-3-Chloro-2-propene-1-ol. cis-3-Chloro-2-propene-1-ol + NAD+ <=> cis-3-Chloroallyl aldehyde + NADH + H+ (R05234, EC 1.1.1.1). Catalysed by S-(hydroxymethyl)glutathione dehydrogenase / alcohol dehydrogenase: AL552_02870; acetaldehyde dehydrogenase / alcohol dehydrogenase: AL552_19245; alcohol dehydrogenase: AL552_00595.
* Chloroacetic acid <=> Chloroacetaldehyde. Chloroacetaldehyde + NAD+ + H2O <=> Chloroacetic acid + NADH + H+ (R05286, EC 1.2.1.3). Catalysed by aldehyde dehydrogenase (NAD+): AL552_01520.
* cis-2-Chloro-4-carboxymethylenebut-2-en-1,4-olide <=> 2-Chloromaleylacetate. cis-2-Chloro-4-carboxymethylenebut-2-en-1,4-olide + H2O <=> 2-Chloromaleylacetate (R05511, EC 3.1.1.45). Catalysed by carboxymethylenebutenolidase: AL552_07945.
* Reduced riboflavin <=> Riboflavin. Reduced riboflavin + NADP+ <=> Riboflavin + NADPH + H+ (R05707, EC 1.5.1.41). Catalysed by NAD(P)H-flavin reductase: AL552_24040.
* Sorbitol 6-phosphate <=> Sorbose 1-phosphate. Sorbitol 6-phosphate + NADP+ <=> Sorbose 1-phosphate + NADPH + H+ (R03234, EC 1.1.1.-). Catalysed by L-sorbose 1-phosphate reductase: AL552_00895.
* L-Allothreonine <=> Glycine. L-Allothreonine <=> Glycine + Acetaldehyde (R06171, EC 4.1.2.48). Catalysed by threonine aldolase: AL552_07720.
* 1-(1-Alkenyl)-sn-glycero-3-phosphoethanolamine <=> O-1-Alk-1-enyl-2-acyl-sn-glycero-3-phosphoethanolamine. O-1-Alk-1-enyl-2-acyl-sn-glycero-3-phosphoethanolamine + H2O <=> 1-(1-Alkenyl)-sn-glycero-3-phosphoethanolamine + Carboxylate (R07379, EC 3.1.1.4). Catalysed by phospholipase A1/A2: AL552_06650.
* 4-Fluoromuconolactone <=> 2-Maleylacetate. 4-Fluoromuconolactone + H2O <=> 2-Maleylacetate + Hydrofluoric acid (R08121, EC 3.1.1.45). Catalysed by carboxymethylenebutenolidase: AL552_07945.
* Reduced riboflavin <=> Riboflavin. Reduced riboflavin + NAD+ <=> Riboflavin + NADH + H+ (R09750, EC 1.5.1.41). Catalysed by NAD(P)H-flavin reductase: AL552_24040.
* Propane-1,2-diol <=> Hydroxyacetone. Propane-1,2-diol + NAD+ <=> Hydroxyacetone + NADH + H+ (R10717, EC 1.1.1.6). Catalysed by glycerol dehydrogenase: gldA.
* (S)-2-Aminobutanoate <=> 2-Oxobutanoate. (S)-2-Aminobutanoate + 2-Oxoglutarate <=> 2-Oxobutanoate + L-Glutamate (R10991, EC 2.6.1.42). Catalysed by branched-chain amino acid aminotransferase: AL552_24620.
* (S)-2-Aminobutanoate <=> gamma-L-Glutamyl-L-2-aminobutyrate. ATP + L-Glutamate + (S)-2-Aminobutanoate <=> ADP + Orthophosphate + gamma-L-Glutamyl-L-2-aminobutyrate (R10993, EC 6.3.2.2). Catalysed by glutamate---cysteine ligase: AL552_21335.
* gamma-L-Glutamyl-L-2-aminobutyrate <=> Ophthalmate. ATP + gamma-L-Glutamyl-L-2-aminobutyrate + Glycine <=> ADP + Orthophosphate + Ophthalmate (R10994, EC 6.3.2.3). Catalysed by glutathione synthase: AL552_21760.
* H. pylori KDO2-lipid IVA <=> Stearoyl-KDO2-lipid IVA. Octadecanoyl-[acyl-carrier protein] + H. pylori KDO2-lipid IVA <=> Stearoyl-KDO2-lipid IVA + Acyl-carrier protein (R12193, EC 2.3.1.-). Catalysed by Kdo2-lipid IVA lauroyltransferase/acyltransferase: AL552_09255, AL552_15075, AL552_21185.
* Acyl-[acyl-carrier protein] <=> Acyl phosphate. Acyl-[acyl-carrier protein] + Orthophosphate <=> Acyl phosphate + Acyl-carrier protein (R12240, EC 2.3.1.274). Catalysed by phosphate acyltransferase: AL552_18910.
* N-Citryl-ethanolamine <=> Alanyl-O-citryl-aminoehanol. N-Citryl-ethanolamine + L-Alanine + ATP <=> Alanyl-O-citryl-aminoehanol + Orthophosphate + ADP (R13583, EC 6.3.2.-). Catalysed by O-citryl-ethanolamine-alanine ligase: AL552_03580.
* Acyl-[acyl-carrier protein] + Malonyl-[acyl-carrier protein] <=> 3-Oxoacyl-[acyl-carrier protein] + CO2 + Acyl-carrier protein (R02768, EC 2.3.1.179, 2.3.1.41). Catalysed by 3-oxoacyl-[acyl-carrier-protein] synthase I: AL552_12810, AL552_19550; 3-oxoacyl-[acyl-carrier-protein] synthase II: AL552_12795, AL552_18885.

## Other genes on the map
* ccoN (AL552_15925): cytochrome-c oxidase, cbb3-type subunit I [K00404; EC 7.1.1.9]
* ccoO (AL552_15930): cytochrome-c oxidase, cbb3-type subunit II [K00405]
* ccoP (AL552_15940): cytochrome-c oxidase, cbb3-type subunit III [K00406]
* AL552_15935: CcoQ/FixQ family Cbb3-type cytochrome c oxidase assembly chaperone [K00407]
* petA (AL552_10495): ubiquinol-cytochrome c reductase iron-sulfur subunit [K00411; EC 7.1.1.8]
* AL552_10500: cytochrome bc complex cytochrome b subunit [K00412]
* AL552_10505: cytochrome c1 [K00413]
* AL552_13650: cytochrome bd-I oxidase subunit CydX [K00424; EC 7.1.1.7]
* AL552_06420: acyl-CoA desaturase [K00507; EC 1.14.19.1]
* AL552_24545: ATP synthase subunit A [K02108]
* AL552_24555: ATP synthase subunit B [K02109]
* AL552_24550: ATP synthase subunit C [K02110]
* atpA (AL552_24565): ATP synthase subunit alpha [K02111; EC 7.1.2.2, 7.2.2.1]
* atpD (AL552_24575): ATP synthase subunit beta [K02112; EC 7.1.2.2, 7.2.2.1]
* atpC (AL552_24580): ATP synthase epsilon chain [K02114]
* AL552_24570: F0F1 ATP synthase subunit gamma [K02115]
* AL552_00720: cytochrome c oxidase assembly protein [K02258]
* ctaD (AL552_00725): cytochrome c oxidase subunit I [K02274; EC 7.1.1.9]
* coxB (AL552_00730): cytochrome c oxidase subunit II [K02275; EC 7.1.1.9]
* AL552_00715: cytochrome c oxidase subunit 3 [K02276; EC 7.1.1.9]
* cyoC (AL552_00045): cytochrome o ubiquinol oxidase subunit III [K02299]
* cyoD (AL552_00040): cytochrome o ubiquinol oxidase subunit IV [K02300]
* AL552_03030: glucosamine-6-phosphate deaminase [K02564; EC 3.5.99.6]
* waaF (AL552_09395): lipopolysaccharide heptosyltransferase II [K02843; EC 2.4.99.24]
* torC (AL552_14080): pentaheme c-type cytochrome TorC [K03532]
* AL552_13540: molecular chaperone TorD [K03533]
* AL552_10565: peptidoglycan glycosyltransferase FtsI [K03587; EC 3.4.16.4]
* AL552_03815: monofunctional biosynthetic peptidoglycan transglycosylase [K03814; EC 2.4.99.28]
* AL552_13255: FAD-dependent oxidoreductase [K03885; EC 1.6.5.9]
* mrcB (AL552_21140): penicillin-binding protein 1B [K05365; EC 2.4.99.28, 3.4.16.4]
* AL552_22600: penicillin-sensitive transpeptidase [K05366; EC 2.4.99.28, 3.4.16.4]
* mrdA (AL552_11910): penicillin-binding protein 2 [K05515; EC 3.4.16.4]
* AL552_03935: D-alanyl-D-alanine carboxypeptidase [K07258; EC 3.4.16.4]
* AL552_05015: D-alanyl-D-alanine carboxypeptidase [K07258; EC 3.4.16.4]
* AL552_11895: D-alanyl-D-alanine carboxypeptidase [K07258; EC 3.4.16.4]
* AL552_20995: serine-type D-Ala-D-Ala carboxypeptidase [K07259; EC 3.4.16.4, 3.4.21.-]
* AL552_02665: cytochrome C [K07821]
* AL552_20865: SCP2 domain-containing protein [K24843]
* AL552_03565: siderophore biosynthesis protein PvsD [K28704; EC 6.3.2.-]
* AL552_03560: siderophore biosynthesis PLP-dependent protein [K28705; EC 4.1.1.-]
* AL552_03575: siderophore biosynthesis protein PsvB [K28707; EC 6.3.2.-]

## Modules complete in this genome
* Valine/isoleucine biosynthesis, pyruvate => valine / 2-oxobutanoate => isoleucine (M00019)
* Serine biosynthesis, glycerate-3P => serine (M00020)
* Cysteine biosynthesis, serine => cysteine (M00021)
* Shikimate pathway, phosphoenolpyruvate + erythrose-4P => chorismate (M00022)
* Tryptophan biosynthesis, chorismate => tryptophan (M00023)
* Phenylalanine biosynthesis, chorismate => phenylpyruvate => phenylalanine (M00024)
* Tyrosine biosynthesis, chorismate => HPP => tyrosine (M00025)
* Riboflavin biosynthesis, plants and bacteria, GTP => riboflavin/FMN/FAD (M00125)
* Tetrahydrofolate biosynthesis, GTP => THF (M00126)
* Fumarate reductase, prokaryotes (M00150)
* C10-C20 isoprenoid biosynthesis, bacteria (M00364)
* Histidine biosynthesis, PRPP => histidine (M00026)
* Ornithine biosynthesis, glutamate => ornithine (M00028)
* Thiamine biosynthesis, prokaryotes, AIR (+ DXP/tyrosine) => TMP/TPP (M00127)
* De novo purine biosynthesis, PRPP + glutamine => IMP (M00048)
* Adenine ribonucleotide biosynthesis, IMP => ADP,ATP (M00049)
* Guanine ribonucleotide biosynthesis, IMP => GDP,GTP (M00050)
* De novo pyrimidine biosynthesis, glutamine (+ PRPP) => UMP (M00051)
* Pyrimidine ribonucleotide biosynthesis, UMP => UDP/UTP,CDP/CTP (M00052)
* Cytochrome c oxidase, cbb3-type (M00156)
* Ectoine biosynthesis, aspartate => ectoine (M00033)
* Deoxyribonucleotide biosynthesis, ADP/GDP/CDP/UDP => dATP/dGTP/dCTP/dUTP (M00053)
* beta-Oxidation, acyl-CoA synthesis (M00086)
* KDO2-lipid A biosynthesis, Raetz pathway, LpxL-LpxM type (M00060)
* ADP-LDmanHep biosynthesis, sedoheptulose-7P => ADP-LDmanHep (M00064)
* C1-unit interconversion, prokaryotes (M00140)
* Cytochrome bd ubiquinol oxidase (M00153)
* Tyrosine degradation, tyrosine => homogentisate (M00044)
* Histidine degradation, histidine => N-formiminoglutamate => glutamate (M00045)
* Succinate dehydrogenase, prokaryotes (M00149)
* Citrate cycle, first carbon oxidation, oxaloacetate => 2-oxoglutarate (M00010)
* Citrate cycle, second carbon oxidation, 2-oxoglutarate => oxaloacetate (M00011)
* Glyoxylate cycle (M00012)
* Glycolysis, core module involving three-carbon compounds (M00002)
* Gluconeogenesis, oxaloacetate => fructose-6P (M00003)
* Pentose phosphate pathway (Pentose phosphate cycle) (M00004)
* PRPP biosynthesis, ribose-5P => PRPP (M00005)
* Pentose phosphate pathway, oxidative phase, glucose-6P => ribulose-5P (M00006)
* NAD biosynthesis, aspartate => quinolinate => NAD (M00115)
* Menaquinone biosynthesis, chorismate (+ polyprenyl-PP) => menaquinol (M00116)
* Ubiquinone biosynthesis, prokaryotes, chorismate (+ polyprenyl-PP) => ubiquinol (M00117)
* Glutathione biosynthesis, glutamate => glutathione (M00118)
* Pentose phosphate pathway, non-oxidative phase, fructose-6P => ribose-5P (M00007)
* Entner-Doudoroff pathway, glucose-6P => glyceraldehyde-3P + pyruvate (M00008)
* Citrate cycle (TCA cycle, Krebs cycle) (M00009)
* Proline biosynthesis, glutamate => proline (M00015)
* Lysine biosynthesis, succinyl-DAP pathway, aspartate => lysine (M00016)
* Methionine biosynthesis, aspartate => homoserine => methionine (M00017)
* Threonine biosynthesis, aspartate => homoserine => threonine (M00018)
* Heme biosynthesis, plants and bacteria, glutamate => heme (M00121)
* Biotin biosynthesis, pimeloyl-ACP/CoA => biotin (M00123)
* Pyridoxal phosphate biosynthesis, erythrose-4P => pyridoxal-P (M00124)
* C5 isoprenoid biosynthesis, non-mevalonate pathway (M00096)
* Assimilatory sulfate reduction, sulfate => H2S (M00176)
* Cytochrome bc1 complex respiratory unit (M00151)
* Cytochrome c oxidase, prokaryotes (M00155)
* Betaine biosynthesis, choline => betaine (M00555)
* Glycine cleavage system (M00621)
* Galactose degradation, Leloir pathway, galactose => alpha-D-glucose-1P (M00632)
* Cytochrome o ubiquinol oxidase (M00417)
* UDP-Gal biosynthesis, Gal => UDP-Gal (M00554)
* Dissimilatory nitrate reduction, nitrate => ammonia (M00530)
* Isoleucine biosynthesis, threonine => 2-oxobutanoate => isoleucine (M00570)
* Leucine biosynthesis, 2-oxoisovalerate => 2-oxoisocaproate (M00432)
* Fatty acid biosynthesis, initiation (M00082)
* Fatty acid biosynthesis, elongation (M00083)
* CAM (Crassulacean acid metabolism), dark (M00168)
* Pyruvate oxidation, pyruvate => acetyl-CoA (M00307)
* beta-Oxidation (M00087)
* Phosphatidylethanolamine (PE) biosynthesis, PA => PS => PE (M00093)
* Arginine biosynthesis, ornithine => arginine (M00844)
* Glycogen degradation, glycogen => glucose-6P (M00855)
* Glycogen biosynthesis, glucose-1P => glycogen/starch (M00854)
* Lipoic acid biosynthesis, plants and bacteria, octanoyl-ACP => dihydrolipoyl-E2/H (M00881)
* Molybdenum cofactor biosynthesis, GTP => molybdenum cofactor (M00880)
* Hydroxyproline degradation, trans-4-hydroxy-L-proline => 2-oxoglutarate (M00948)
* Proline degradation, proline => glutamate (M00970)
* UDP-GlcNAc biosynthesis, prokaryotes, Fru-6P => UDP-GlcNAc (M00909)
* Thiamine salvage pathway, HMP/HET => TMP (M00899)
* Ubiquinone biosynthesis, O2-independent, prokaryotes, chorismate (+ polyprenyl-PP) => ubiquinol (M00989)
* UDP-MurNAc biosynthesis, Fru-6P => UDP-MurNAc (M00995)
* Vibrioferrin biosynthesis, serine + citrate => vibrioferrin (M01059)
* PreQ1 biosynthesis, GTP => 7-Aminomethyl-7-deazaguanine (M00988)
* UDP-GlcA/GalA biosynthesis, UDP-Glc => UDP-GlcA => UDP-GalA (M00999)
* Methylcitrate cycle (M00982)

## Related pathways
* Glycolysis / Gluconeogenesis; Citrate cycle (TCA cycle); Pentose phosphate pathway; Pentose and glucuronate interconversions; Fructose and mannose metabolism; Galactose metabolism; Ascorbate and aldarate metabolism; Fatty acid biosynthesis; Fatty acid degradation; Ubiquinone and other terpenoid-quinone biosynthesis; Oxidative phosphorylation; Arginine biosynthesis; Purine metabolism; Pyrimidine metabolism; Alanine, aspartate and glutamate metabolism; Glycine, serine and threonine metabolism; Monobactam biosynthesis; Cysteine and methionine metabolism; Valine, leucine and isoleucine degradation; Valine, leucine and isoleucine biosynthesis; Lysine biosynthesis; Lysine degradation; Arginine and proline metabolism; Carbapenem biosynthesis; Histidine metabolism; Tyrosine metabolism; Phenylalanine metabolism; Chlorocyclohexane and chlorobenzene degradation; Benzoate degradation; Fluorobenzoate degradation; Tryptophan metabolism; Phenylalanine, tyrosine and tryptophan biosynthesis; Novobiocin biosynthesis; beta-Alanine metabolism; Taurine and hypotaurine metabolism; Phosphonate and phosphinate metabolism; Selenocompound metabolism; Cyanoamino acid metabolism; D-Amino acid metabolism; Glutathione metabolism; Starch and sucrose metabolism; Other glycan degradation; Amino sugar and nucleotide sugar metabolism; Streptomycin biosynthesis; Polyketide sugar unit biosynthesis; Acarbose and validamycin biosynthesis; Lipopolysaccharide biosynthesis; O-Antigen nucleotide sugar biosynthesis; O-Antigen repeat unit biosynthesis; Exopolysaccharide biosynthesis; Peptidoglycan biosynthesis; Teichoic acid biosynthesis; Glycerolipid metabolism; Inositol phosphate metabolism; Glycerophospholipid metabolism; Ether lipid metabolism; alpha-Linolenic acid metabolism; Sphingolipid metabolism; Pyruvate metabolism; Toluene degradation; Chloroalkane and chloroalkene degradation; Naphthalene degradation; Aminobenzoate degradation; Glyoxylate and dicarboxylate metabolism; Nitrotoluene degradation; Propanoate metabolism; Styrene degradation; Butanoate metabolism; C5-Branched dibasic acid metabolism; One carbon pool by folate; Methane metabolism; Carbon fixation by Calvin cycle; Other carbon fixation pathways; Thiamine metabolism; Riboflavin metabolism; Vitamin B6 metabolism; Nicotinate and nicotinamide metabolism; Pantothenate and CoA biosynthesis; Biotin metabolism; Lipoic acid metabolism; Folate biosynthesis; Porphyrin metabolism; Terpenoid backbone biosynthesis; Pinene, camphor and geraniol degradation; Nitrogen metabolism; Sulfur metabolism; Caprolactam degradation; Biosynthesis of various plant secondary metabolites; Biosynthesis of unsaturated fatty acids
